Path2Models BMID000000141831: Aflatoxin biosynthesis
Organism: Saccharophagus degradans (strain 2-40 / ATCC 43961 / DSM 17024)
1 reaction and 4 genes.
The model assigns no subsystems; reactions are grouped by the KEGG pathway of their KEGG reaction, so a group may be only a fragment of its pathway. Arrows are two-way because the pipeline did not curate directions.

1. Acetyl-CoA:carbon-dioxide ligase (ADP-forming), EC 6.4.1.2
   H(+) + malonyl-CoA(5-) + ADP + phosphate ⇌ acetyl-CoA(4-) + ATP + bicarbonate  (intracellular)
   Genes: accC or accB or SDE_RS05820 or accD

Genes: accC, accB, SDE_RS05820, accD